Cysteine Metabolism in an organism or community that the file does not name
Subsystem of SRR9219897.asm1 (Gibbons-Lab/2021_microbiome_course_data), a genome-scale metabolic model of an organism or community that the file does not name. It holds 17 reactions and 15 genes.
The model file names no subsystems; reactions are grouped by the subsystem or pathway that their identifiers have in BiGG, VMH, KEGG or MetaCyc, so a group may be only a fragment of its pathway.

- 3-Sulfino-L-alanine + 2-Oxoglutarate + H+ <=> 3-Sulfinopyruvate + L-Glutamate in the cytosol. 3-sulfino-alanine transaminase (irreversible) (EC 2.6.1.1), encoded by k141_1359_15 or k141_49_29.
- Cys Gly + H2O => L-Cysteine + Glycine in the cytosol. Alanyl aminopeptidase (cys-gly) (EC 3.4.11.1, 3.4.11.2, 3.4.11.23, 3.4.13.-, 3.4.13.18), encoded by k141_1514_16 or k141_1665_19 or k141_621_31.
- L-Cysteine + H2O => Hydrogen sulfide + Ammonium + Pyruvate in the cytosol. Cysteine Desulfhydrase (EC 4.4.1.1, 4.4.1.28, 4.4.1.8), encoded by k141_1359_3 or k141_1665_64 or k141_639_53.
- O-Acetyl-L-serine + Hydrogen sulfide => Acetate + L-Cysteine + H+ in the cytosol. Cysteine synthase (EC 2.5.1.47, 2.5.1.65), encoded by k141_133_6 or k141_1359_4.
- L-Cysteine <=> L-Alanine + Sulfur in the cytosol. Cysteine desulfurase, encoded by k141_1665_19.
- 2-Oxoglutarate + L-Cysteine => L-Glutamate + Mercaptopyruvate in the cytosol. Cysteine transaminase (EC 2.6.1.1, 2.6.1.3), encoded by k141_1359_15 or k141_49_29.
- O-Acetyl-L-serine + Hydrogen sulfide => Acetate + L-Cysteine + H+ in the cytosol. Cysteine synthase (EC 2.5.1.47, 2.5.1.65), encoded by k141_133_6.
- 3-Sulfino-L-alanine + 2-Oxoglutarate + H+ => 3-Sulfinopyruvate + L-Glutamate in the cytosol. ASPA2, encoded by k141_49_29.
- ATP + GTP + H2O + Sulfate => Adenosine 5'-phosphosulfate + GDP + Phosphate + Diphosphate in the cytosol. Sulfate adenyltransferase (EC 2.7.7.4), encoded by k141_256_109.
- Adenosine 5'-phosphosulfate + ATP => ADP + H+ + 3'-Phosphoadenylyl sulfate in the cytosol. Adenylyl-sulfate kinase (EC 2.7.1.25), encoded by k141_256_109.
- 3'-Phosphoadenylyl sulfate + Reduced thioredoxin => 2 H+ + Adenosine 3',5'-bisphosphate + Sulfite + Oxidized thioredoxin in the cytosol. Phosphoadenylyl-sulfate reductase (thioredoxin) (EC 1.8.4.8), encoded by k141_459_48.
- H2O + Adenosine 3',5'-bisphosphate => AMP + Phosphate in the cytosol. 3',5'-bisphosphate nucleotidase (EC 3.1.3.7, 3.1.3.97), encoded by k141_623_110.
- 5 H+ + 3 NADPH + Sulfite => 3 H2O + Hydrogen sulfide + 3 NADP+ in the cytosol. Sulfite reductase (NADPH2) (EC 1.8.1.2), encoded by k141_253_27.
- Acetyl-CoA + L-Serine <=> O-Acetyl-L-serine + CoA in the cytosol. Serine O-acetyltransferase (EC 2.3.1.30), encoded by k141_346_5.
- O-Acetyl-L-serine + Reduced thioredoxin + Thiosulfate => Acetate + L-Cysteine + H+ + Sulfite + Oxidized thioredoxin in the cytosol. Cysteine synthase  Thiosulfate (EC 2.5.1.47, 2.5.1.49, 4.2.99.8), encoded by k141_133_6.
- O-Acetyl-L-serine + Thiosulfate => Acetate + S-Sulfo-L-cysteine in the cytosol. O-acetyl-L-serine sulfhydrylase (EC 2.5.1.47), encoded by k141_133_6 or k141_1359_3 or k141_1359_4.
- 2 Reduced glutathione + S-Sulfo-L-cysteine => L-Cysteine + Oxidized glutathione + H+ + Sulfite in the cytosol. S-sulfo-L-cysteine sulfite lyase, no gene assigned.

Genes: k141_1359_15, k141_49_29, k141_256_109, k141_133_6, k141_1514_16, k141_1665_19, k141_621_31, k141_623_110, k141_1359_3, k141_1665_64, k141_639_53, k141_1359_4, k141_459_48, k141_346_5, k141_253_27